AGORA2 Bacteroides nov ERR2221375: Starch and sucrose metabolism
Organism: Bacteroides nov ERR2221375
15 reactions and 36 genes.

1. Amylomaltase (maltotriose), EC 2.4.1.25
   Maltose + maltotriose -> D-glucose + Maltotetraose  (cytosol)
   Genes: ERR2221375.contigs.RAST.CDS.1846

2. beta-glucosidase (methyl-alpha-D-glucoside), EC 3.2.1.21
   H2O + alpha-Methyl-D-glucoside <-> D-glucose + methanol  (cytosol)
   Genes: ERR2221375.contigs.RAST.CDS.339 or ERR2221375.contigs.RAST.CDS.4949 or ERR2221375.contigs.RAST.CDS.1793 or ERR2221375.contigs.RAST.CDS.2163 or ERR2221375.contigs.RAST.CDS.4219 or ERR2221375.contigs.RAST.CDS.2020 or ERR2221375.contigs.RAST.CDS.364 or ERR2221375.contigs.RAST.CDS.2958 or ERR2221375.contigs.RAST.CDS.2147 or ERR2221375.contigs.RAST.CDS.4222 or ERR2221375.contigs.RAST.CDS.2146 or ERR2221375.contigs.RAST.CDS.2095 or ERR2221375.contigs.RAST.CDS.569 or ERR2221375.contigs.RAST.CDS.4669 or ERR2221375.contigs.RAST.CDS.3358 or ERR2221375.contigs.RAST.CDS.4951 or ERR2221375.contigs.RAST.CDS.4223 or ERR2221375.contigs.RAST.CDS.3950

3. beta-glucosidase, EC 3.2.1.21
   H2O + beta-Methylglucoside <-> D-glucose + methanol  (cytosol)
   Genes: ERR2221375.contigs.RAST.CDS.3358 or ERR2221375.contigs.RAST.CDS.4669 or ERR2221375.contigs.RAST.CDS.569 or ERR2221375.contigs.RAST.CDS.4223 or ERR2221375.contigs.RAST.CDS.4951 or ERR2221375.contigs.RAST.CDS.3950 or ERR2221375.contigs.RAST.CDS.4949 or ERR2221375.contigs.RAST.CDS.1793 or ERR2221375.contigs.RAST.CDS.339 or ERR2221375.contigs.RAST.CDS.2958 or ERR2221375.contigs.RAST.CDS.364 or ERR2221375.contigs.RAST.CDS.4219 or ERR2221375.contigs.RAST.CDS.2020 or ERR2221375.contigs.RAST.CDS.2163 or ERR2221375.contigs.RAST.CDS.2095 or ERR2221375.contigs.RAST.CDS.4222 or ERR2221375.contigs.RAST.CDS.2146 or ERR2221375.contigs.RAST.CDS.2147

4. Amylomaltase (maltotetraose), EC 2.4.1.25
   Maltose + Maltotetraose -> D-glucose + maltopentaose  (cytosol)
   Genes: ERR2221375.contigs.RAST.CDS.1846

5. Amylomaltase (maltopentaose), EC 2.4.1.25
   Maltose + maltopentaose -> D-glucose + Maltohexaose  (cytosol)
   Genes: ERR2221375.contigs.RAST.CDS.1846

6. Amylomaltase (maltohexaose), EC 2.4.1.25
   Maltose + Maltohexaose -> D-glucose + maltoheptaose  (cytosol)
   Genes: ERR2221375.contigs.RAST.CDS.1846

7. 1,4-beta-D-Glucan glucohydrolase, EC 3.2.1.21
   cellobiose + H2O -> 2 D-glucose  (cytosol)
   Genes: ERR2221375.contigs.RAST.CDS.1793 or ERR2221375.contigs.RAST.CDS.4949 or ERR2221375.contigs.RAST.CDS.339 or ERR2221375.contigs.RAST.CDS.2958 or ERR2221375.contigs.RAST.CDS.4219 or ERR2221375.contigs.RAST.CDS.364 or ERR2221375.contigs.RAST.CDS.2020 or ERR2221375.contigs.RAST.CDS.2163 or ERR2221375.contigs.RAST.CDS.2095 or ERR2221375.contigs.RAST.CDS.4222 or ERR2221375.contigs.RAST.CDS.2146 or ERR2221375.contigs.RAST.CDS.2147 or ERR2221375.contigs.RAST.CDS.3358 or ERR2221375.contigs.RAST.CDS.4669 or ERR2221375.contigs.RAST.CDS.569 or ERR2221375.contigs.RAST.CDS.4223 or ERR2221375.contigs.RAST.CDS.4951 or ERR2221375.contigs.RAST.CDS.3950

8. beta-fructofuranosidase, EC 3.2.1.26
   H2O + Sucrose 6-phosphate -> D-Fructose + D-Glucose 6-phosphate  (cytosol)
   Genes: ERR2221375.contigs.RAST.CDS.3672

9. alpha,alpha-trehalose-phosphate synthase (UDP-forming), EC 2.4.1.15
   D-Glucose 6-phosphate + UDPglucose -> H+ + alpha,alpha-Trehalose 6-phosphate + UDP  (cytosol)
   Genes: ERR2221375.contigs.RAST.CDS.286

10. trehalose-phosphatase, EC 3.1.3.12
   H2O + alpha,alpha-Trehalose 6-phosphate -> phosphate + Trehalose  (cytosol)
   Genes: ERR2221375.contigs.RAST.CDS.286

11. Alpha, Alpha-Trehalase, EC 3.2.1.28
   H2O + Trehalose -> 2 D-glucose  (cytosol)
   Genes: ERR2221375.contigs.RAST.CDS.3334

12. glycogen phosphorylase
   Glycogen + phosphate -> D-Glucose 1-phosphate  (cytosol)
   Genes: ERR2221375.contigs.RAST.CDS.872

13. Glucose-1-phosphate cytidylyltransferase (EC 2.7.7.33)
   CTP + D-Glucose 1-phosphate + H+ <-> CDPglucose + Diphosphate  (cytosol)
   Genes: ERR2221375.contigs.RAST.CDS.469

14. Alpha-Glucosidase, EC 3.2.1.20
   H2O + Maltose -> 2 D-glucose  (cytosol)
   Genes: (ERR2221375.contigs.RAST.CDS.1352 or ERR2221375.contigs.RAST.CDS.1910 or ERR2221375.contigs.RAST.CDS.4388 or ERR2221375.contigs.RAST.CDS.4971 or ERR2221375.contigs.RAST.CDS.4719 or ERR2221375.contigs.RAST.CDS.1915 or ERR2221375.contigs.RAST.CDS.726 or ERR2221375.contigs.RAST.CDS.99) or ERR2221375.contigs.RAST.CDS.2243

15. maltose O-acetyltransferase, EC 2.3.1.79
   Acetyl-CoA + Maltose <-> Acetyl-maltose + CoA  (cytosol)
   Genes: ERR2221375.contigs.RAST.CDS.5056 or ERR2221375.contigs.RAST.CDS.4519 or ERR2221375.contigs.RAST.CDS.3825